One subsystem of Gut microbiome atlas model msp_1311, a genome-scale metabolic model of Methanosphaera stadtmanae (metagenomic species pangenome msp_1311): 6 reactions.
The model file names no subsystems; reactions are grouped by the subsystem or pathway that their identifiers have in BiGG, VMH, KEGG or MetaCyc, so a group may be only a fragment of its pathway.

- ATP + D-Glucose => ADP + D-glucose-6-phosphate in the cytosol. ATP:D-glucose 6-phosphotransferase (EC 2.7.1.1, 2.7.1.2), no gene assigned.
- D-glucose-6-phosphate <=> Inositol 3-phosphate in the cytosol. 1D-myo-inositol-3-phosphate lyase (isomerizing) (EC 5.5.1.4), no gene assigned.
- Glucose-1-phosphate + TTP <=> PPi + dTDPglucose in the cytosol. dTTP:alpha-D-glucose-1-phosphate thymidylyltransferase (EC 2.7.7.24, 2.7.7.33), no gene assigned.
- dTDPglucose => H2O + dTDP-4-oxo-6-deoxy-D-glucose in the cytosol. dTDPglucose 4,6-hydro-lyase (EC 4.2.1.46), no gene assigned.
- dTDP-4-oxo-6-deoxy-D-glucose <=> dTDP-4-oxo-L-rhamnose in the cytosol. dTDP-4-dehydro-6-deoxy-D-glucose 3,5-epimerase (EC 5.1.3.13), no gene assigned.
- NADPH + H+ + dTDP-4-oxo-L-rhamnose => NADP + dTDP-rhamnose in the cytosol. dTDP-6-deoxy-L-mannose:NADP+ 4-oxidoreductase (EC 1.1.1.133), no gene assigned.

Subsystem: Streptomycin biosynthesis